Pathway: Lysine biosynthesis - Staphylococcus epidermidis PM221
KEGG pathway sepp00300
Organism: Staphylococcus epidermidis PM221 (Prokaryotes > Bacteria > Bacilli > Staphylococcus)
Derived from the reference map by orthology, which does not show that the pathway is active here.
Class: Metabolism > Amino acid metabolism

Lysine biosynthesis, acetyl-DAP pathway, aspartate => lysine (module M00525, partly present)
1) L-Aspartate => 4-Phospho-L-aspartate. ATP + L-Aspartate <=> ADP + 4-Phospho-L-aspartate (R00480, EC 2.7.2.4). Catalysed by aspartate kinase: SEB_01033, SEB_01099.
2) 4-Phospho-L-aspartate => L-Aspartate 4-semialdehyde. L-Aspartate 4-semialdehyde + Orthophosphate + NADP+ <=> 4-Phospho-L-aspartate + NADPH + H+ (R02291, EC 1.2.1.11). Catalysed by aspartate-semialdehyde dehydrogenase: SEB_01100.
3) L-Aspartate 4-semialdehyde => (2S,4S)-4-Hydroxy-2,3,4,5-tetrahydrodipicolinate. L-Aspartate 4-semialdehyde + Pyruvate <=> (2S,4S)-4-Hydroxy-2,3,4,5-tetrahydrodipicolinate + H2O (R10147, EC 4.3.3.7). Catalysed by 4-hydroxy-tetrahydrodipicolinate synthase: SEB_01101.
4) (2S,4S)-4-Hydroxy-2,3,4,5-tetrahydrodipicolinate => 2,3,4,5-Tetrahydrodipicolinate. 2,3,4,5-Tetrahydrodipicolinate + NAD+ + H2O <=> (2S,4S)-4-Hydroxy-2,3,4,5-tetrahydrodipicolinate + NADH + H+ (R04198, EC 1.17.1.8). Catalysed by 4-hydroxy-tetrahydrodipicolinate reductase: SEB_01102. Alternatively: 2,3,4,5-Tetrahydrodipicolinate + NADP+ + H2O <=> (2S,4S)-4-Hydroxy-2,3,4,5-tetrahydrodipicolinate + NADPH + H+ (R04199, EC 1.17.1.8). Catalysed by 4-hydroxy-tetrahydrodipicolinate reductase: SEB_01102.
5) 2,3,4,5-Tetrahydrodipicolinate => N-Acetyl-L-2-amino-6-oxopimelate. 2,3,4,5-Tetrahydrodipicolinate + Acetyl-CoA + H2O <=> N-Acetyl-L-2-amino-6-oxopimelate + CoA (R04364, EC 2.3.1.89). Catalysed by tetrahydrodipicolinate N-acetyltransferase: SEB_01103.
6) N-Acetyl-L-2-amino-6-oxopimelate => N6-Acetyl-LL-2,6-diaminoheptanedioate. N6-Acetyl-LL-2,6-diaminoheptanedioate + 2-Oxoglutarate <=> N-Acetyl-L-2-amino-6-oxopimelate + L-Glutamate (R04467, EC 2.6.1.-). Catalysed by aminotransferase: SEB_00723.
7) N6-Acetyl-LL-2,6-diaminoheptanedioate <=> LL-2,6-Diaminoheptanedioate. Reaction R02733. No gene is listed for this step.
8) LL-2,6-Diaminoheptanedioate <=> meso-2,6-Diaminoheptanedioate. Reaction R02735. No gene is listed for this step.
9) meso-2,6-Diaminoheptanedioate => L-Lysine. meso-2,6-Diaminoheptanedioate <=> L-Lysine + CO2 (R00451, EC 4.1.1.20). Catalysed by diaminopimelate decarboxylase: SEB_01107.

Lysine biosynthesis, succinyl-DAP pathway, aspartate => lysine (module M00016, partly present)
1) L-Aspartate => 4-Phospho-L-aspartate. Reaction R00480 (SEB_01033, SEB_01099), as in step 1 of module M00525.
2) 4-Phospho-L-aspartate => L-Aspartate 4-semialdehyde. Reaction R02291 (SEB_01100), as in step 2 of module M00525.
3) L-Aspartate 4-semialdehyde => (2S,4S)-4-Hydroxy-2,3,4,5-tetrahydrodipicolinate. Reaction R10147 (SEB_01101), as in step 3 of module M00525.
4) (2S,4S)-4-Hydroxy-2,3,4,5-tetrahydrodipicolinate => 2,3,4,5-Tetrahydrodipicolinate. Reaction R04198 (SEB_01102), as in step 4 of module M00525. Alternatively: Reaction R04199 (SEB_01102), as in step 4 of module M00525.
5) 2,3,4,5-Tetrahydrodipicolinate => N-Succinyl-2-L-amino-6-oxoheptanedioate. Reaction R04365. No gene is listed for this step.
6) N-Succinyl-2-L-amino-6-oxoheptanedioate <=> N-Succinyl-LL-2,6-diaminoheptanedioate. N-Succinyl-LL-2,6-diaminoheptanedioate + 2-Oxoglutarate <=> N-Succinyl-2-L-amino-6-oxoheptanedioate + L-Glutamate (R04475, EC 2.6.1.17). Catalysed by acetylornithine/N-succinyldiaminopimelate aminotransferase: SEB_01229.
7) N-Succinyl-LL-2,6-diaminoheptanedioate => LL-2,6-Diaminoheptanedioate. N-Succinyl-LL-2,6-diaminoheptanedioate + H2O <=> Succinate + LL-2,6-Diaminoheptanedioate (R02734, EC 3.5.1.18). Catalysed by succinyl-diaminopimelate desuccinylase: SEB_00142, SEB_01447, SEB_02221.
8) LL-2,6-Diaminoheptanedioate <=> meso-2,6-Diaminoheptanedioate. Reaction R02735. No gene is listed for this step.
9) meso-2,6-Diaminoheptanedioate => L-Lysine. Reaction R00451 (SEB_01107), as in step 9 of module M00525.

Further reactions
  UDP-N-acetylmuramoyl-L-alanyl-gamma-D-glutamyl-meso-2,6-diaminopimelate => UDP-N-acetylmuramoyl-L-alanyl-D-glutamyl-6-carboxy-L-lysyl-D-alanyl-D-alanine. ATP + UDP-N-acetylmuramoyl-L-alanyl-gamma-D-glutamyl-meso-2,6-diaminopimelate + D-Alanyl-D-alanine <=> ADP + Orthophosphate + UDP-N-acetylmuramoyl-L-alanyl-D-glutamyl-6-carboxy-L-lysyl-D-alanyl-D-alanine (R04617, EC 6.3.2.10). Catalysed by UDP-N-acetylmuramoyl-tripeptide--D-alanyl-D-alanine ligase: SEB_01692.
  L-Homoserine <=> L-Aspartate 4-semialdehyde. L-Homoserine + NAD+ <=> L-Aspartate 4-semialdehyde + NADH + H+ (R01773, EC 1.1.1.3). Catalysed by homoserine dehydrogenase: SEB_01034.
  L-Homoserine <=> L-Aspartate 4-semialdehyde. L-Homoserine + NADP+ <=> L-Aspartate 4-semialdehyde + NADPH + H+ (R01775, EC 1.1.1.3). Catalysed by homoserine dehydrogenase: SEB_01034.
